Pathway: Mismatch repair - Winogradskyella sp. J14-2
KEGG pathway wij03430
Organism: Winogradskyella sp. J14-2 (Prokaryotes > Bacteria > Bacteroidota > Winogradskyella)
Projected from a reference pathway through KEGG orthologs, so not all of it need apply to this organism.
Class: Genetic Information Processing > Replication and repair

Genes
- BWZ20_10910: DNA mismatch repair protein MutS [K03555]
- BWZ20_01505: DNA mismatch repair protein MutS [K07456]
- BWZ20_13415: DNA mismatch repair protein MutL [K03572]
- BWZ20_14875: ATP-dependent DNA helicase [K03657; EC 5.6.2.4]
- BWZ20_08755: single-stranded-DNA-specific exonuclease RecJ [K07462; EC 3.1.-.-]
- BWZ20_09925: single-stranded DNA-binding protein [K03111]
- BWZ20_10335: single-stranded DNA-binding protein [K03111]
- BWZ20_07225: DNA polymerase III subunit alpha [K02337; EC 2.7.7.7]
- BWZ20_00950: DNA polymerase III subunit beta [K02338; EC 2.7.7.7]
- BWZ20_01350: DNA polymerase III subunit gamma/tau [K02343; EC 2.7.7.7]
- BWZ20_02990: DNA polymerase III subunit delta [K02340; EC 2.7.7.7]
- BWZ20_09175: DNA polymerase III subunit delta' [K02341; EC 2.7.7.7]
- BWZ20_03560: exonuclease [K02342; EC 2.7.7.7]
- BWZ20_00660: transposase [K02342; EC 2.7.7.7]
- BWZ20_02370: DNA polymerase III subunit epsilon [K02342; EC 2.7.7.7]
- BWZ20_04655: DNA polymerase III subunit epsilon [K02342; EC 2.7.7.7]
- BWZ20_03670: DNA ligase (NAD(+)) LigA [K01972; EC 6.5.1.2]
- BWZ20_00035: hypothetical protein [K06223; EC 2.1.1.72]
- BWZ20_08430: hypothetical protein [K06223; EC 2.1.1.72]
